Microbial metabolism in diverse environments - Schistocerca gregaria (desert locust)
KEGG pathway sgre01120
Organism: Schistocerca gregaria (desert locust) (Eukaryotes > Animals > Insects > other Insecta)
The steps and any description are KEGG's general ones. This genome's genes are matched to them by orthology.
Class: Pathway map

Pentose phosphate pathway (Pentose phosphate cycle) (module M00004, complete in this genome)
1. beta-D-Glucose 6-phosphate <=> D-Glucono-1,5-lactone 6-phosphate. beta-D-Glucose 6-phosphate + NADP+ <=> D-Glucono-1,5-lactone 6-phosphate + NADPH + H+ (R02736, EC 1.1.1.363, 1.1.1.49). Catalysed by glucose-6-phosphate 1-dehydrogenase: Zw (126297494), 126316738. Alternatively: beta-D-Glucose 6-phosphate + NAD+ <=> D-Glucono-1,5-lactone 6-phosphate + NADH + H+ (R10907, EC 1.1.1.363). Catalysed by glucose-6-phosphate 1-dehydrogenase: Zw, 126316738.
2. D-Glucono-1,5-lactone 6-phosphate <=> 6-Phospho-D-gluconate. D-Glucono-1,5-lactone 6-phosphate + H2O <=> 6-Phospho-D-gluconate (R02035, EC 3.1.1.31). Catalysed by 6-phosphogluconolactonase: 126340607.
3. 6-Phospho-D-gluconate <=> D-Ribulose 5-phosphate. 6-Phospho-D-gluconate + NADP+ <=> D-Ribulose 5-phosphate + CO2 + NADPH + H+ (R01528, EC 1.1.1.44). Catalysed by 6-phosphogluconate dehydrogenase: Pgd (126295000), 126316920. Alternatively: 6-Phospho-D-gluconate + NAD+ <=> D-Ribulose 5-phosphate + CO2 + NADH + H+ (R10221, EC 1.1.1.343). Catalysed by 6-phosphogluconate dehydrogenase: Pgd, 126316920.
4. D-Ribulose 5-phosphate <=> D-Xylulose 5-phosphate (R01529, EC 5.1.3.1). Catalysed by ribulose-phosphate 3-epimerase: Rpe (126291572).
5. From the product of step 3: D-Ribulose 5-phosphate <=> D-Ribose 5-phosphate. D-Ribose 5-phosphate <=> D-Ribulose 5-phosphate (R01056, EC 5.3.1.6). Catalysed by ribose 5-phosphate isomerase A: Rpi (126267286), 126320582.
6. D-Ribose 5-phosphate + D-Xylulose 5-phosphate <=> Sedoheptulose 7-phosphate + D-Glyceraldehyde 3-phosphate. Sedoheptulose 7-phosphate + D-Glyceraldehyde 3-phosphate <=> D-Ribose 5-phosphate + D-Xylulose 5-phosphate (R01641, EC 2.2.1.1). Catalysed by transketolase: 126299542, 126318198.
7. Sedoheptulose 7-phosphate + D-Glyceraldehyde 3-phosphate <=> D-Erythrose 4-phosphate + D-Fructose 6-phosphate (R08575, EC 2.2.1.2). Catalysed by transaldolase: Taldo (126281532), 126317116.
8. D-Erythrose 4-phosphate + D-Xylulose 5-phosphate <=> D-Fructose 6-phosphate + D-Glyceraldehyde 3-phosphate. D-Fructose 6-phosphate + D-Glyceraldehyde 3-phosphate <=> D-Erythrose 4-phosphate + D-Xylulose 5-phosphate (R01067, EC 2.2.1.1). Catalysed by transketolase: 126299542, 126318198.
9. D-Fructose 6-phosphate <=> alpha-D-Glucose 6-phosphate. alpha-D-Glucose 6-phosphate <=> D-Fructose 6-phosphate (R13199, EC 5.3.1.9). Catalysed by glucose-6-phosphate isomerase: 126278243, 126332398.
10. alpha-D-Glucose 6-phosphate <=> beta-D-Glucose 6-phosphate (R02739, EC 5.1.3.15, 5.3.1.9). Catalysed by glucose-6-phosphate 1-epimerase: 126272256; glucose-6-phosphate isomerase: 126278243, 126332398.

Reductive pentose phosphate cycle (Calvin cycle) (module M00165, partly present)
1. CO2 + D-Ribulose 1,5-bisphosphate <=> 3-Phospho-D-glycerate. Reaction R00024. No gene is listed for this step.
2. 3-Phospho-D-glycerate <=> 3-Phospho-D-glyceroyl phosphate. ATP + 3-Phospho-D-glycerate <=> ADP + 3-Phospho-D-glyceroyl phosphate (R01512, EC 2.7.2.3). Catalysed by phosphoglycerate kinase: Pgk (126284762), 126326590.
3. 3-Phospho-D-glyceroyl phosphate <=> D-Glyceraldehyde 3-phosphate. D-Glyceraldehyde 3-phosphate + Orthophosphate + NAD+ <=> 3-Phospho-D-glyceroyl phosphate + NADH + H+ (R01061, EC 1.2.1.12). Catalysed by glyceraldehyde 3-phosphate dehydrogenase (phosphorylating): 126320037, 126320051, 126322386.
4. D-Glyceraldehyde 3-phosphate <=> Glycerone phosphate (R01015, EC 5.3.1.1). Catalysed by triosephosphate isomerase (TIM): 126295224, 126295304, 126313334.
5. D-Glyceraldehyde 3-phosphate + Glycerone phosphate <=> D-Fructose 1,6-bisphosphate. D-Fructose 1,6-bisphosphate <=> Glycerone phosphate + D-Glyceraldehyde 3-phosphate (R01068, EC 4.1.2.13). Catalysed by fructose-bisphosphate aldolase, class I: 126284898, 126285003, 126315341.
6. D-Fructose 1,6-bisphosphate <=> D-Fructose 6-phosphate. D-Fructose 1,6-bisphosphate + H2O <=> D-Fructose 6-phosphate + Orthophosphate (R00762, EC 3.1.3.11). Catalysed by fructose-1,6-bisphosphatase I: fbp (126281958).
7. D-Fructose 6-phosphate + D-Glyceraldehyde 3-phosphate <=> D-Erythrose 4-phosphate + D-Xylulose 5-phosphate. Reaction R01067 (126299542, 126318198), as in step 8 of module M00004.
8. D-Erythrose 4-phosphate + Glycerone phosphate <=> Sedoheptulose 1,7-bisphosphate. Sedoheptulose 1,7-bisphosphate <=> Glycerone phosphate + D-Erythrose 4-phosphate (R01829, EC 4.1.2.13). Catalysed by fructose-bisphosphate aldolase, class I: 126284898, 126285003, 126315341.
9. From the product of step 7: D-Erythrose 4-phosphate + D-Fructose 6-phosphate <=> Sedoheptulose 7-phosphate + D-Glyceraldehyde 3-phosphate. Reaction R08575 (Taldo, 126317116), as in step 7 of module M00004.
10. From the product of step 8: Sedoheptulose 1,7-bisphosphate <=> Sedoheptulose 7-phosphate. Reaction R01845. No gene is listed for this step.
11. Sedoheptulose 7-phosphate + D-Glyceraldehyde 3-phosphate <=> D-Ribose 5-phosphate + D-Xylulose 5-phosphate. Reaction R01641 (126299542, 126318198), as in step 6 of module M00004.
12. D-Ribose 5-phosphate <=> D-Ribulose 5-phosphate. Reaction R01056 (Rpi, 126320582), as in step 5 of module M00004.
13. From the product of step 11: D-Xylulose 5-phosphate <=> D-Ribulose 5-phosphate. Reaction R01529 (Rpe), as in step 4 of module M00004.
14. D-Ribulose 5-phosphate <=> D-Ribulose 1,5-bisphosphate. Reaction R01523. No gene is listed for this step.

Formaldehyde assimilation, serine pathway (module M00346, partly present)
1. Glycine <=> L-Serine. 5,10-Methylenetetrahydrofolate + Glycine + H2O <=> Tetrahydrofolate + L-Serine (R00945, EC 2.1.2.1). Catalysed by glycine hydroxymethyltransferase: 126295024, 126297764, 126316752, Shmt (126325353), 126327203.
2. L-Serine <=> Hydroxypyruvate. L-Serine + Glyoxylate <=> Hydroxypyruvate + Glycine (R00588, EC 2.6.1.45). Catalysed by alanine-glyoxylate transaminase / serine-glyoxylate transaminase / serine-pyruvate transaminase: 126353750, 126355828, 126355964.
3. Hydroxypyruvate <=> D-Glycerate. D-Glycerate + NAD+ <=> Hydroxypyruvate + NADH + H+ (R01388, EC 1.1.1.81). Catalysed by glyoxylate/hydroxypyruvate reductase: 126335274.
4. D-Glycerate <=> 2-Phospho-D-glycerate. D-Glycerate + ATP <=> 2-Phospho-D-glycerate + ADP (R08572, EC 2.7.1.165). Catalysed by glycerate 2-kinase: 126278316.
5. 2-Phospho-D-glycerate <=> Phosphoenolpyruvate. 2-Phospho-D-glycerate <=> Phosphoenolpyruvate + H2O (R00658, EC 4.2.1.11). Catalysed by enolase 1/2/3: 126326075, 126354590, 126356014.
6. Phosphoenolpyruvate <=> Oxaloacetate. Reaction R00345. No gene is listed for this step.
7. Oxaloacetate <=> (S)-Malate. (S)-Malate + NAD+ <=> Oxaloacetate + NADH + H+ (R00342, EC 1.1.1.37). Catalysed by malate dehydrogenase: 126315362; malate dehydrogenase: Mdh1 (126279081), 126304666, 126319849; malate dehydrogenase: Mdh2 (126284075).
8. (S)-Malate <=> L-Malyl-CoA. Reaction R01256. No gene is listed for this step.
9. L-Malyl-CoA <=> Glyoxylate. Reaction R00473. No gene is listed for this step.
10. Glyoxylate <=> Glycine. Reaction R00588 (126353750, 126355828, 126355964), as in step 2 of module M00346.

Further reactions
  Acetyl-CoA <=> Malonyl-CoA. ATP + Acetyl-CoA + HCO3- <=> ADP + Orthophosphate + Malonyl-CoA (R00742, EC 6.4.1.2). Catalysed by acetyl-CoA carboxylase / biotin carboxylase 1: ACC (126285378).
  3-Hydroxypropionyl-CoA <=> Propenoyl-CoA. 3-Hydroxypropionyl-CoA <=> Propenoyl-CoA + H2O (R03045, EC 4.2.1.17). Catalysed by enoyl-CoA hydratase: 126322552, 126334549, 126334550, 126336251; enoyl-CoA hydratase / long-chain 3-hydroxyacyl-CoA dehydrogenase: Mtpalpha (126272299).
  Succinate <=> Fumarate. Quinone + Succinate <=> Hydroquinone + Fumarate (R02164, EC 1.3.5.1). Catalysed by succinate dehydrogenase (ubiquinone) flavoprotein subunit: SdhA (126320514), 126325852; succinate dehydrogenase (ubiquinone) iron-sulfur subunit: SdhB (126277912), 126278771, 126328063; succinate dehydrogenase (ubiquinone) cytochrome b560 subunit: SdhC (126335052), 126335103.
  Fumarate <=> (S)-Malate. (S)-Malate <=> Fumarate + H2O (R01082, EC 4.2.1.2). Catalysed by fumarate hydratase, class II: 126292253, 126316696, 126316916.
  Crotonoyl-CoA <=> (S)-3-Hydroxybutanoyl-CoA. (S)-3-Hydroxybutanoyl-CoA <=> Crotonoyl-CoA + H2O (R03026, EC 4.2.1.17). Catalysed by enoyl-CoA hydratase: 126322552, 126334549, 126334550, 126336251; enoyl-CoA hydratase / long-chain 3-hydroxyacyl-CoA dehydrogenase: Mtpalpha.
  (S)-3-Hydroxybutanoyl-CoA <=> Acetoacetyl-CoA. (S)-3-Hydroxybutanoyl-CoA + NAD+ <=> Acetoacetyl-CoA + NADH + H+ (R01975, EC 1.1.1.35). Catalysed by 3-hydroxyacyl-CoA dehydrogenase: 126322690.
  Acetoacetyl-CoA <=> Acetyl-CoA. 2 Acetyl-CoA <=> CoA + Acetoacetyl-CoA (R00238, EC 2.3.1.9). Catalysed by acetyl-CoA C-acetyltransferase: 126297583, 126298934, Acat1 (126336244).
  Pyruvate <=> Oxaloacetate. ATP + Pyruvate + HCO3- <=> ADP + Orthophosphate + Oxaloacetate (R00344, EC 6.4.1.1). Catalysed by pyruvate carboxylase: PCB (126292280).
  2-Oxoglutarate <=> Isocitrate. Isocitrate + NADP+ <=> 2-Oxoglutarate + CO2 + NADPH + H+ (R00267, EC 1.1.1.42). Catalysed by isocitrate dehydrogenase: 126320762, 126335242, Idh (126335505).
  Isocitrate <=> cis-Aconitate. Isocitrate <=> cis-Aconitate + H2O (R01900, EC 4.2.1.3). Catalysed by aconitate hydratase: 126322585, 126334594, 126334595, 126334596, 126365941.
  cis-Aconitate <=> Citrate. Citrate <=> cis-Aconitate + H2O (R01325, EC 4.2.1.3). Catalysed by aconitate hydratase: 126322585, 126334594, 126334595, 126334596, 126365941.
  Citrate <=> Acetyl-CoA. ATP + Citrate + CoA <=> ADP + Orthophosphate + Acetyl-CoA + Oxaloacetate (R00352, EC 2.3.3.8). Catalysed by ATP citrate (pro-S)-lyase: ATPCL (126299402), 126325839, 126325840.
  Oxaloacetate + Acetyl-CoA <=> Citrate. Citrate + CoA <=> Acetyl-CoA + H2O + Oxaloacetate (R00351, EC 2.3.3.1). Catalysed by citrate synthase: kdn (126295119), 126315349, 126318428.
  Isocitrate <=> Oxalosuccinate. Isocitrate + NADP+ <=> Oxalosuccinate + NADPH + H+ (R01899, EC 1.1.1.42). Catalysed by isocitrate dehydrogenase: 126320762, 126335242, Idh.
  Oxalosuccinate <=> 2-Oxoglutarate. Oxalosuccinate <=> 2-Oxoglutarate + CO2 (R00268, EC 1.1.1.42). Catalysed by isocitrate dehydrogenase: 126320762, 126335242, Idh.
  2-Oxoglutarate <=> L-Glutamate. L-Glutamate + NADP+ + H2O <=> 2-Oxoglutarate + Ammonia + NADPH + H+ (R00248, EC 1.4.1.3). Catalysed by glutamate dehydrogenase (NAD(P)+): 126272020, Gdh (126277960), 126323252.
  Glutaryl-CoA <=> Crotonoyl-CoA. Glutaryl-CoA + Electron-transferring flavoprotein <=> Crotonoyl-CoA + Reduced electron-transferring flavoprotein + CO2 (R02488, EC 1.3.8.6). Catalysed by glutaryl-CoA dehydrogenase: 126297759, 126298269.
  5-Carboxy-2-pentenoyl-CoA <=> (3S)-3-Hydroxyadipyl-CoA. 5-Carboxy-2-pentenoyl-CoA + H2O <=> (3S)-3-Hydroxyadipyl-CoA (R06942, EC 4.2.1.17). Catalysed by enoyl-CoA hydratase: 126322552, 126334549, 126334550, 126336251; enoyl-CoA hydratase / long-chain 3-hydroxyacyl-CoA dehydrogenase: Mtpalpha.
  (3S)-3-Hydroxyadipyl-CoA <=> 3-Oxoadipyl-CoA. (3S)-3-Hydroxyadipyl-CoA + NAD+ <=> 3-Oxoadipyl-CoA + NADH + H+ (R06941, EC 1.1.1.157, 1.1.1.35). Catalysed by 3-hydroxyacyl-CoA dehydrogenase: 126322690; 3-hydroxybutyryl-CoA dehydrogenase: 126313366.
  Oxaloacetate <=> L-Aspartate. L-Aspartate + 2-Oxoglutarate <=> Oxaloacetate + L-Glutamate (R00355, EC 2.6.1.1). Catalysed by aspartate aminotransferase, cytoplasmic: 126311233, 126354089, 126354736, 126354737, 126354849, 126355781, Got1 (126356262); aspartate aminotransferase, mitochondrial: Got2 (126272037), 126319940.
  Pyruvate <=> L-Alanine. L-Alanine + 2-Oxoglutarate <=> Pyruvate + L-Glutamate (R00258, EC 2.6.1.2). Catalysed by alanine transaminase: 126330815, 126355139, 126356003, 126356367.
  Acetate <=> Acetyl-CoA. ATP + Acetate + CoA <=> AMP + Diphosphate + Acetyl-CoA (R00235, EC 6.2.1.1). Catalysed by acetyl-CoA synthetase: 126320755, AcCoAS (126365769).
  Formate + Tetrahydrofolate <=> 10-Formyltetrahydrofolate. Tetrahydrofolate + Formate + ATP <=> ADP + Orthophosphate + 10-Formyltetrahydrofolate (R00943, EC 6.3.4.3). Catalysed by methylenetetrahydrofolate dehydrogenase (NADP+) / methenyltetrahydrofolate cyclohydrolase / formyltetrahydrofolate synthetase: pug (126267222).
  10-Formyltetrahydrofolate <=> 5,10-Methenyltetrahydrofolate. 5,10-Methenyltetrahydrofolate + H2O <=> 10-Formyltetrahydrofolate + H+ (R01655, EC 3.5.4.9). Catalysed by methylenetetrahydrofolate dehydrogenase (NADP+) / methenyltetrahydrofolate cyclohydrolase / formyltetrahydrofolate synthetase: pug; methylenetetrahydrofolate dehydrogenase (NADP+) / methenyltetrahydrofolate cyclohydrolase: 126331450.
  5,10-Methenyltetrahydrofolate <=> 5,10-Methylenetetrahydrofolate. 5,10-Methylenetetrahydrofolate + NADP+ <=> 5,10-Methenyltetrahydrofolate + NADPH (R01220, EC 1.5.1.5). Catalysed by methylenetetrahydrofolate dehydrogenase (NADP+) / methenyltetrahydrofolate cyclohydrolase / formyltetrahydrofolate synthetase: pug; methylenetetrahydrofolate dehydrogenase (NADP+) / methenyltetrahydrofolate cyclohydrolase: 126331450.
  (2R)-3-Sulfolactate <=> 3-Sulfopyruvate. (2R)-3-Sulfolactate + NAD+ <=> 3-Sulfopyruvate + NADH + H+ (R07136, EC 1.1.1.37). Catalysed by malate dehydrogenase: 126315362; malate dehydrogenase: Mdh1, 126304666, 126319849; malate dehydrogenase: Mdh2.
  3-Oxopropanoate <=> Acetyl-CoA. 3-Oxopropanoate + CoA + NAD+ <=> Acetyl-CoA + CO2 + NADH + H+ (R00705, EC 1.2.1.18, 1.2.1.27). Catalysed by malonate-semialdehyde dehydrogenase (acetylating) / methylmalonate-semialdehyde dehydrogenase: 126335256.
  3-Oxopropanoate <=> Acetyl-CoA. 3-Oxopropanoate + CoA + NADP+ <=> Acetyl-CoA + CO2 + NADPH + H+ (R00706, EC 1.2.1.18). Catalysed by malonate-semialdehyde dehydrogenase (acetylating) / methylmalonate-semialdehyde dehydrogenase: 126335256.
  D-Fructose 6-phosphate <=> D-Fructose 1,6-bisphosphate. ATP + D-Fructose 6-phosphate <=> ADP + D-Fructose 1,6-bisphosphate (R00756, EC 2.7.1.11). Catalysed by 6-phosphofructokinase 1: 126267969, Pfk (126345893).
  (S)-Malate <=> Pyruvate + CO2. (S)-Malate + NADP+ <=> Pyruvate + CO2 + NADPH + H+ (R00216, EC 1.1.1.40). Catalysed by malate dehydrogenase (oxaloacetate-decarboxylating)(NADP+): 126336122, 126336866, Men-b (126336867).
  Sulfate <=> Adenylyl sulfate. ATP + Sulfate <=> Diphosphate + Adenylyl sulfate (R00529, EC 2.7.7.4). Catalysed by 3'-phosphoadenosine 5'-phosphosulfate synthase: Papss (126284242).
  Adenylyl sulfate <=> 3'-Phosphoadenylyl sulfate. ATP + Adenylyl sulfate <=> ADP + 3'-Phosphoadenylyl sulfate (R00509, EC 2.7.1.25). Catalysed by 3'-phosphoadenosine 5'-phosphosulfate synthase: Papss.
  2-Methylcitrate <=> (Z)-But-2-ene-1,2,3-tricarboxylate. 2-Methylcitrate <=> (Z)-But-2-ene-1,2,3-tricarboxylate + H2O (R04424, EC 4.2.1.79). Catalysed by 2-methylcitrate dehydratase: 126323268.
  Acetaldehyde <=> Acetate. Acetaldehyde + NAD+ + H2O <=> Acetate + NADH + H+ (R00710, EC 1.2.1.3). Catalysed by aldehyde dehydrogenase (NAD+): Aldh (126281446), 126282043, 126282050; aldehyde dehydrogenase family 9 member A1: 126364944; aldehyde dehydrogenase family 7 member A1: 126266840, 126350022.
  Acetaldehyde <=> Acetate. Acetaldehyde + NADP+ + H2O <=> Acetate + NADPH + H+ (R00711, EC 1.2.1.5). Catalysed by aldehyde dehydrogenase (NAD(P)+): 126272812, Aldh-III (126273088).
  Glycolate <=> Glyoxylate. Glycolate + NADP+ <=> Glyoxylate + NADPH + H+ (R00465, EC 1.1.1.79). Catalysed by glyoxylate/hydroxypyruvate reductase: 126335274.
  Glycolate <=> Glyoxylate. Glycolate + Oxygen <=> Glyoxylate + Hydrogen peroxide (R00475, EC 1.1.3.15). Catalysed by (S)-2-hydroxy-acid oxidase: Hao (126284135), 126325799.
  Succinate <=> Succinyl-CoA. ITP + Succinate + CoA <=> IDP + Orthophosphate + Succinyl-CoA (R00727, EC 6.2.1.4). Catalysed by succinyl-CoA synthetase alpha subunit: 126316942, Scsalpha1 (126354194); succinyl-CoA synthetase beta subunit: ScsbetaG (126298417), 126316438, 126329919, ScsbetaA (126331235).
  Fumarate + Acetoacetate <=> 4-Fumarylacetoacetate. Acetoacetate + Fumarate <=> 4-Fumarylacetoacetate + H2O (R01364, EC 3.7.1.2). Catalysed by fumarylacetoacetase: Faa (126272715).
  (S)-Malate <=> Glyoxylate. (S)-Malate + CoA <=> Acetyl-CoA + H2O + Glyoxylate (R00472, EC 2.3.3.9). Catalysed by malate synthase: 126318308.
  Pyruvate <=> Phosphoenolpyruvate. ATP + Pyruvate <=> ADP + Phosphoenolpyruvate (R00200, EC 2.7.1.40). Catalysed by pyruvate kinase: 126267749, 126274964, 126293375, 126316768, 126334839.
  Phosphoenolpyruvate <=> 3-Phosphonopyruvate (R00661, EC 5.4.2.9). Catalysed by phosphoenolpyruvate phosphomutase: 126354574.
  3-Phosphonopyruvate <=> Phosphonoacetaldehyde. 3-Phosphonopyruvate <=> Phosphonoacetaldehyde + CO2 (R04053, EC 4.1.1.82). Catalysed by phosphonopyruvate decarboxylase: 126298672.
  Pyruvate <=> Acetyl-CoA. Pyruvate + CoA + NAD+ <=> Acetyl-CoA + CO2 + NADH + H+ (R00209, EC 1.2.1.104). Catalysed by pyruvate dehydrogenase E1 component subunit alpha: 126316948, 126336481, 126355197; pyruvate dehydrogenase E1 component subunit beta: Pdhb (126297871), 126322405; dihydrolipoyl dehydrogenase: 126279031, 126297520, 126316432; pyruvate dehydrogenase E2 component (dihydrolipoyllysine-residue acetyltransferase): 126315311, muc (126334843).
  Succinate semialdehyde <=> Succinate. Succinate semialdehyde + NAD+ + H2O <=> Succinate + NADH + H+ (R00713, EC 1.2.1.24). Catalysed by succinate-semialdehyde dehydrogenase: Ssadh (126298809).
  (S)-3-Hydroxybutanoyl-CoA <=> Acetoacetyl-CoA. (S)-3-Hydroxybutanoyl-CoA + NADP+ <=> Acetoacetyl-CoA + NADPH + H+ (R01976, EC 1.1.1.157). Catalysed by 3-hydroxybutyryl-CoA dehydrogenase: 126313366.
  Oxaloacetate <=> Phosphoenolpyruvate. GTP + Oxaloacetate <=> GDP + Phosphoenolpyruvate + CO2 (R00431, EC 4.1.1.32). Catalysed by phosphoenolpyruvate carboxykinase (GTP): 126278052.
  Oxaloacetate <=> Phosphoenolpyruvate. ITP + Oxaloacetate <=> IDP + Phosphoenolpyruvate + CO2 (R00726, EC 4.1.1.32). Catalysed by phosphoenolpyruvate carboxykinase (GTP): 126278052.
  L-Glutamate <=> L-Glutamine. 2 L-Glutamate + NAD+ <=> L-Glutamine + 2-Oxoglutarate + NADH + H+ (R00093, EC 1.4.1.14). Catalysed by glutamate synthase (NADH): 126284988.
  L-Glutamate <=> 2-Oxoglutarate. L-Glutamate + NAD+ + H2O <=> 2-Oxoglutarate + Ammonia + NADH + H+ (R00243, EC 1.4.1.3). Catalysed by glutamate dehydrogenase (NAD(P)+): 126272020, Gdh, 126323252.
  2-Oxoglutarate <=> Succinyl-CoA. 2-Oxoglutarate + CoA + NAD+ <=> Succinyl-CoA + CO2 + NADH + H+ (R08549, EC 1.2.1.105). Catalysed by 2-oxoglutarate dehydrogenase E1 component: 126284404, 126284405, 126315271, 126344642; dihydrolipoyl dehydrogenase: 126279031, 126297520, 126316432; 2-oxoglutarate dehydrogenase E2 component (dihydrolipoamide succinyltransferase): 126349195.
  L-Glutamate <=> 4-Aminobutanoate. L-Glutamate <=> 4-Aminobutanoate + CO2 (R00261, EC 4.1.1.15). Catalysed by glutamate decarboxylase: Gad1 (126298632).
  4-Aminobutanoate <=> Succinate semialdehyde. 4-Aminobutanoate + 2-Oxoglutarate <=> Succinate semialdehyde + L-Glutamate (R01648, EC 2.6.1.19). Catalysed by 4-aminobutyrate aminotransferase / (S)-3-amino-2-methylpropionate transaminase: Gabat (126272840).
  L-Glutamate <=> L-Glutamyl-tRNA(Glu). tRNA(Glu) + L-Glutamate + ATP <=> L-Glutamyl-tRNA(Glu) + Diphosphate + AMP (R05578, EC 6.1.1.17). Catalysed by glutamyl-tRNA synthetase: 126326029, GluRS-m (126335341); bifunctional glutamyl/prolyl-tRNA synthetase: GluProRS (126347959).
  5-Aminolevulinate <=> Porphobilinogen. 2 5-Aminolevulinate <=> Porphobilinogen + 2 H2O (R00036, EC 4.2.1.24). Catalysed by porphobilinogen synthase: 126298799.
  Porphobilinogen <=> Hydroxymethylbilane. 4 Porphobilinogen + H2O <=> Hydroxymethylbilane + 4 Ammonia (R00084, EC 2.5.1.61). Catalysed by hydroxymethylbilane synthase: l(3)02640 (126334891).
  Hydroxymethylbilane <=> Uroporphyrinogen III. Hydroxymethylbilane <=> Uroporphyrinogen III + H2O (R03165, EC 4.2.1.75). Catalysed by uroporphyrinogen-III synthase: 126356229.
  Isocitrate <=> 2-Oxoglutarate. Isocitrate + NAD+ <=> 2-Oxoglutarate + CO2 + NADH + H+ (R00709, EC 1.1.1.41). Catalysed by isocitrate dehydrogenase (NAD+): Idh3a (126281432), Idh3g (126299468), 126304686, Idh3b (126355982).
  3-Phospho-D-glycerate <=> 3-Phosphonooxypyruvate. 3-Phospho-D-glycerate + NAD+ <=> 3-Phosphonooxypyruvate + NADH + H+ (R01513, EC 1.1.1.95). Catalysed by D-3-phosphoglycerate dehydrogenase / 2-oxoglutarate reductase: 126295405, 126316771.
  D-Ribose 5-phosphate <=> 5-Phospho-alpha-D-ribose 1-diphosphate. ATP + D-Ribose 5-phosphate <=> AMP + 5-Phospho-alpha-D-ribose 1-diphosphate (R01049, EC 2.7.6.1). Catalysed by ribose-phosphate pyrophosphokinase: Prps (126267050), 126319877, 126329588, 126329589.
  L-2-Aminoadipate 6-semialdehyde <=> L-2-Aminoadipate. L-2-Aminoadipate 6-semialdehyde + NAD+ + H2O <=> L-2-Aminoadipate + NADH + H+ (R03102, EC 1.2.1.31). Catalysed by aldehyde dehydrogenase family 7 member A1: 126266840, 126350022.
  L-2-Aminoadipate 6-semialdehyde <=> L-2-Aminoadipate. L-2-Aminoadipate 6-semialdehyde + NADP+ + H2O <=> L-2-Aminoadipate + NADPH + H+ (R03103, EC 1.2.1.31). Catalysed by aldehyde dehydrogenase family 7 member A1: 126266840, 126350022.
  L-Serine <=> 5,10-Methylenetetrahydromethanopterin. L-Serine + 5,6,7,8-Tetrahydromethanopterin <=> 5,10-Methylenetetrahydromethanopterin + Glycine + H2O (R09099, EC 2.1.2.1). Catalysed by glycine hydroxymethyltransferase: 126295024, 126297764, 126316752, Shmt, 126327203.
  2-Phospho-D-glycerate <=> 3-Phospho-D-glycerate (R01518, EC 5.4.2.11). Catalysed by 2,3-bisphosphoglycerate-dependent phosphoglycerate mutase: 126267012, 126315365.
  alpha-D-Glucose 6-phosphate <=> beta-D-Fructose 6-phosphate (R02740, EC 5.3.1.9). Catalysed by glucose-6-phosphate isomerase: 126278243, 126332398.
  Homogentisate <=> 4-Maleylacetoacetate. Homogentisate + Oxygen <=> 4-Maleylacetoacetate (R02519, EC 1.13.11.5). Catalysed by homogentisate 1,2-dioxygenase: hgo (126326911).
  4-Maleylacetoacetate <=> 4-Fumarylacetoacetate (R03181, EC 5.2.1.2). Catalysed by maleylacetoacetate isomerase: 126323756, 126365826.
  3-Fumarylpyruvate <=> Fumarate + Pyruvate. 3-Fumarylpyruvate + H2O <=> Fumarate + Pyruvate (R01085, EC 3.7.1.5). Catalysed by acylpyruvate hydrolase: 126277367.
  S-(Hydroxymethyl)glutathione <=> S-Formylglutathione. S-(Hydroxymethyl)glutathione + NAD+ <=> S-Formylglutathione + NADH + H+ (R06983, EC 1.1.1.284). Catalysed by S-(hydroxymethyl)glutathione dehydrogenase / alcohol dehydrogenase: Fdh (126281954), 126319950.
  S-Formylglutathione <=> Formate. S-Formylglutathione + H2O <=> Formate + Glutathione (R00527, EC 3.1.2.12). Catalysed by S-formylglutathione hydrolase: 126336851.
  Xanthine <=> Urate. Xanthine + NAD+ + H2O <=> Urate + NADH + H+ (R02103, EC 1.17.1.4). Catalysed by xanthine dehydrogenase/oxidase: ry (126278953), 126284055, 126284100, 126284101, 126284382, 126285446, 126334824.
  Urate <=> 5-Hydroxyisourate. Urate + Oxygen + H2O <=> 5-Hydroxyisourate + Hydrogen peroxide (R02106, EC 1.7.3.3). Catalysed by urate oxidase: Uro (126272511).
  (S)-Allantoin <=> Allantoate. (S)-Allantoin + H2O <=> Allantoate (R02425, EC 3.5.2.5). Catalysed by allantoinase: 126356044.
  Allantoate <=> (S)-Ureidoglycolate + Urea. Allantoate + H2O <=> (S)-Ureidoglycolate + Urea (R02422, EC 3.5.3.4). Catalysed by allantoicase: 126356047.
  Ammonia <=> L-Glutamine. ATP + L-Glutamate + Ammonia <=> ADP + Orthophosphate + L-Glutamine (R00253, EC 6.3.1.2). Catalysed by glutamine synthetase: 126268518, 126317104.
  1,3,7-Trimethyluric acid <=> 3,6,8-Trimethylallantoin. 1,3,7-Trimethyluric acid + Oxygen + 2 H2O <=> 3,6,8-Trimethylallantoin + CO2 + Hydrogen peroxide (R07981, EC 1.7.3.3). Catalysed by urate oxidase: Uro.
  3'-Phosphoadenylyl sulfate <=> Adenylyl sulfate. 3'-Phosphoadenylyl sulfate + H2O <=> Adenylyl sulfate + Orthophosphate (R00508, EC 3.1.3.7). Catalysed by 3'(2'), 5'-bisphosphate nucleotidase: 126347767; Golgi-resident PAP phosphatase: 126356298.
  Sulfite <=> Sulfate. Sulfite + Oxygen + H2O <=> Sulfate + Hydrogen peroxide (R00533, EC 1.8.3.1). Catalysed by sulfite oxidase: 126333456.
  Hydrogen sulfide <=> S-Sulfanylglutathione. Hydrogen sulfide + Glutathione + Quinone <=> S-Sulfanylglutathione + Hydroquinone (R11929, EC 1.8.5.8). Catalysed by eukaryotic sulfide quinone oxidoreductase: Sqor (126297531).
  S-Sulfanylglutathione <=> Sulfite. S-Sulfanylglutathione + Oxygen + H2O <=> Glutathione + Sulfite (R08678, EC 1.13.11.18). Catalysed by sulfur dioxygenase: 126291897.
  Methanethiol <=> Hydrogen sulfide. Methanethiol + Oxygen + H2O <=> Hydrogen sulfide + Formaldehyde + Hydrogen peroxide (R01851, EC 1.8.3.4). Catalysed by methanethiol oxidase: 126354261, 126354843.
  Thiosulfate <=> Sulfite. Thiosulfate + Cyanide ion <=> Sulfite + Thiocyanate (R01931, EC 2.8.1.1). Catalysed by thiosulfate/3-mercaptopyruvate sulfurtransferase: 126323897.
  D-Glucose 1-phosphate <=> UDP-glucose. UTP + D-Glucose 1-phosphate <=> Diphosphate + UDP-glucose (R00289, EC 2.7.7.9). Catalysed by UTP--glucose-1-phosphate uridylyltransferase: 126284045, 126291591, 126299185, 126324744, 126335507.
  UDP-glucose <=> UDP-glucuronate. UDP-glucose + H2O + 2 NAD+ <=> UDP-glucuronate + 2 NADH + 2 H+ (R00286, EC 1.1.1.22). Catalysed by UDPglucose 6-dehydrogenase: sgl (126266657).
  O-Phospho-L-serine <=> L-Serine. O-Phospho-L-serine + H2O <=> L-Serine + Orthophosphate (R00582, EC 3.1.3.3). Catalysed by phosphoserine phosphatase: aay (126349907).
  Ethanol <=> Acetaldehyde. Ethanol + NADP+ <=> Acetaldehyde + NADPH + H+ (R00746, EC 1.1.1.2). Catalysed by alcohol dehydrogenase (NADP+): 126278359, 126291486, 126291661, 126291778, 126291848, 126291893, 126292108, 126292305, 126293251, 126293292, 126293293, 126293333, 126334694, 126335271, 126335394.
  Ethanol <=> Acetaldehyde. Ethanol + NAD+ <=> Acetaldehyde + NADH + H+ (R00754, EC 1.1.1.1). Catalysed by S-(hydroxymethyl)glutathione dehydrogenase / alcohol dehydrogenase: Fdh, 126319950.
  D-Fructose <=> D-Fructose 1-phosphate. ATP + D-Fructose <=> ADP + D-Fructose 1-phosphate (R00866, EC 2.7.1.3). Catalysed by ketohexokinase: 126354721, 126354722, 126354845, 126355346.
  D-Fructose 1-phosphate <=> Glycerone phosphate. D-Fructose 1-phosphate <=> Glycerone phosphate + D-Glyceraldehyde (R02568, EC 4.1.2.13). Catalysed by fructose-bisphosphate aldolase, class I: 126284898, 126285003, 126315341.
  alpha-D-Glucose <=> beta-D-Glucose (R01602, EC 5.1.3.3). Catalysed by aldose 1-epimerase: 126284938.
  D-Glucono-1,5-lactone <=> D-Gluconic acid. D-Glucono-1,5-lactone + H2O <=> D-Gluconic acid (R01519, EC 3.1.1.17). Catalysed by gluconolactonase: 126298174, 126298210, 126298212, 126298213, 126298214.
  beta-D-Glucose <=> beta-D-Glucose 6-phosphate. ATP + beta-D-Glucose <=> ADP + beta-D-Glucose 6-phosphate (R01600, EC 2.7.1.1). Catalysed by hexokinase: 126267035, 126346878, Hex-A (126365957).
  beta-D-Glucose <=> beta-D-Glucose 6-phosphate. beta-D-Glucose + ADP <=> beta-D-Glucose 6-phosphate + AMP (R09086, EC 2.7.1.147). Catalysed by ADP-dependent glucokinase: 126291715.
  alpha-D-Glucose <=> alpha-D-Glucose 6-phosphate. ATP + alpha-D-Glucose <=> ADP + alpha-D-Glucose 6-phosphate (R01786, EC 2.7.1.1). Catalysed by hexokinase: 126267035, 126346878, Hex-A.
  alpha-D-Glucose <=> alpha-D-Glucose 6-phosphate. alpha-D-Glucose + ADP <=> alpha-D-Glucose 6-phosphate + AMP (R09085, EC 2.7.1.147). Catalysed by ADP-dependent glucokinase: 126291715.
  D-Glucose 1-phosphate <=> alpha-D-Glucose 6-phosphate (R00959, EC 5.4.2.2). Catalysed by phosphoglucomutase: Pgm1 (126297866), 126316437, 126355409; phosphoglucomutase / phosphopentomutase: Pgm2a (126278986).
  Butanoyl-CoA <=> Crotonoyl-CoA. Butanoyl-CoA + FAD <=> FADH2 + Crotonoyl-CoA (R01175, EC 1.3.8.1). Catalysed by butyryl-CoA dehydrogenase: Arc42 (126284461).
  Benzoyl phosphate <=> Benzoate. Benzoyl phosphate + H2O <=> Benzoate + Orthophosphate (R01421, EC 3.6.1.7). Catalysed by acylphosphatase: 126268183, 126279058.
  Pyridoxamine <=> Pyridoxal. Pyridoxamine + H2O + Oxygen <=> Pyridoxal + Ammonia + Hydrogen peroxide (R01710, EC 1.4.3.5). Catalysed by pyridoxamine 5'-phosphate oxidase: 126353903.
  Pyridoxine <=> Pyridoxal. Pyridoxine + Oxygen <=> Pyridoxal + Hydrogen peroxide (R01711, EC 1.4.3.5). Catalysed by pyridoxamine 5'-phosphate oxidase: 126353903.
  L-Threonine <=> Glycine. L-Threonine <=> Glycine + Acetaldehyde (R00751, EC 4.1.2.48). Catalysed by threonine aldolase: 126334613.
  (S)-Lactate <=> Pyruvate. (S)-Lactate + NAD+ <=> Pyruvate + NADH + H+ (R00703, EC 1.1.1.27). Catalysed by L-lactate dehydrogenase: 126266619, 126267077.
  epsilon-Caprolactone <=> 6-Hydroxyhexanoic acid. epsilon-Caprolactone + H2O <=> 6-Hydroxyhexanoic acid (R03751, EC 3.1.1.17). Catalysed by gluconolactonase: 126298174, 126298210, 126298212, 126298213, 126298214.
  6-Hydroxyhexanoic acid <=> Adipate semialdehyde. 6-Hydroxyhexanoic acid + NADP+ <=> Adipate semialdehyde + NADPH + H+ (R05231, EC 1.1.1.2). Catalysed by alcohol dehydrogenase (NADP+): 126278359, 126291486, 126291661, 126291778, 126291848, 126291893, 126292108, 126292305, 126293251, 126293292, 126293293, 126293333, 126334694, 126335271, 126335394.
  3-Hydroxy-3-(4-methylpent-3-en-1-yl)glutaryl-CoA <=> 7-Methyl-3-oxo-6-octenoyl-CoA. 3-Hydroxy-3-(4-methylpent-3-en-1-yl)glutaryl-CoA <=> 7-Methyl-3-oxo-6-octenoyl-CoA + Acetate (R08090, EC 4.1.3.4). Catalysed by hydroxymethylglutaryl-CoA lyase: 126336344.
  3-Hydroxy-5-methylhex-4-enoyl-CoA <=> 5-Methyl-3-oxo-4-hexenoyl-CoA. 3-Hydroxy-5-methylhex-4-enoyl-CoA + NAD+ <=> 5-Methyl-3-oxo-4-hexenoyl-CoA + NADH + H+ (R08094, EC 1.1.1.35). Catalysed by 3-hydroxyacyl-CoA dehydrogenase: 126322690.
  O-Phospho-L-serine <=> 3-Phosphonooxypyruvate. O-Phospho-L-serine + 2-Oxoglutarate <=> 3-Phosphonooxypyruvate + L-Glutamate (R04173, EC 2.6.1.52). Catalysed by phosphoserine aminotransferase: 126293368.
  Chloroacetaldehyde <=> Chloroacetic acid. Chloroacetaldehyde + NAD+ + H2O <=> Chloroacetic acid + NADH + H+ (R05286, EC 1.2.1.3). Catalysed by aldehyde dehydrogenase (NAD+): Aldh, 126282043, 126282050.
  trans-3-Chloro-2-propene-1-ol <=> trans-3-Chloroallyl aldehyde. trans-3-Chloro-2-propene-1-ol + NAD+ <=> trans-3-Chloroallyl aldehyde + NADH + H+ (R05233, EC 1.1.1.1). Catalysed by S-(hydroxymethyl)glutathione dehydrogenase / alcohol dehydrogenase: Fdh, 126319950.
  trans-3-Chloroallyl aldehyde <=> trans-3-Chloroacrylic acid. trans-3-Chloroallyl aldehyde + H2O <=> trans-3-Chloroacrylic acid + 2 H+ (R05237, EC 1.2.1.3). Catalysed by aldehyde dehydrogenase (NAD+): Aldh, 126282043, 126282050.
  cis-3-Chloro-2-propene-1-ol <=> cis-3-Chloroallyl aldehyde. cis-3-Chloro-2-propene-1-ol + NAD+ <=> cis-3-Chloroallyl aldehyde + NADH + H+ (R05234, EC 1.1.1.1). Catalysed by S-(hydroxymethyl)glutathione dehydrogenase / alcohol dehydrogenase: Fdh, 126319950.
  cis-3-Chloroallyl aldehyde <=> cis-3-Chloroacrylic acid. cis-3-Chloroallyl aldehyde + H2O <=> cis-3-Chloroacrylic acid + 2 H+ (R05238, EC 1.2.1.3). Catalysed by aldehyde dehydrogenase (NAD+): Aldh, 126282043, 126282050.
  Phenylacetaldehyde <=> Phenylacetic acid. Phenylacetaldehyde + NAD+ + H2O <=> Phenylacetic acid + NADH + H+ (R02536, EC 1.2.1.5). Catalysed by aldehyde dehydrogenase (NAD(P)+): 126272812, Aldh-III.
  Phenylacetaldehyde <=> Phenylacetic acid. Phenylacetaldehyde + NADP+ + H2O <=> Phenylacetic acid + NADPH + H+ (R02537, EC 1.2.1.5). Catalysed by aldehyde dehydrogenase (NAD(P)+): 126272812, Aldh-III.
  1-Hydroxymethylnaphthalene <=> 1-Naphthaldehyde. 1-Hydroxymethylnaphthalene + NAD+ <=> 1-Naphthaldehyde + NADH + H+ (R06917, EC 1.1.1.1). Catalysed by S-(hydroxymethyl)glutathione dehydrogenase / alcohol dehydrogenase: Fdh, 126319950.
  (2-Naphthyl)methanol <=> 2-Naphthaldehyde. (2-Naphthyl)methanol + NAD+ <=> 2-Naphthaldehyde + NADH + H+ (R06927, EC 1.1.1.1). Catalysed by S-(hydroxymethyl)glutathione dehydrogenase / alcohol dehydrogenase: Fdh, 126319950.
  L-Fuconate <=> 2-Dehydro-3-deoxy-L-fuconate. L-Fuconate <=> 2-Dehydro-3-deoxy-L-fuconate + H2O (R03688, EC 4.2.1.68). Catalysed by L-fuconate dehydratase: 126355949.

Other genes on the map
  Amacr (126336797): alpha-methylacyl-CoA racemase [K01796; EC 5.1.99.4]
  126266700: fucose mutarotase-like [K02431; EC 5.1.3.29]
  126282157: dihydrolipoamide dehydrogenase-binding protein of pyruvate dehydrogenase complex [K13997]

Modules complete in this genome
  Pentose phosphate pathway (Pentose phosphate cycle) (M00004)
  Pentose phosphate pathway, oxidative phase, glucose-6P => ribulose-5P (M00006)
  Pentose phosphate pathway, non-oxidative phase, fructose-6P => ribose-5P (M00007)
